A KEGG organism pathway
Organism: Paraburkholderia sp. DD10 (Prokaryotes > Bacteria > Betaproteobacteria > Paraburkholderia)
Genes are placed on KEGG's reference pathway by orthology. The organism may not use every step.
Only part of this genome's gene assignments is listed here.

[Interactions and regulation (reference wiring, genes placed by orthology)]
  ptsP activates ptsP by phosphorylation.
  N-Acetyl-D-glucosamine is linked to nagE (relation type not given).
  nagE is linked to N-Acetyl-D-glucosamine 6-phosphate (relation type not given).

[Genes]
  nagE (ACOCG7_32370): N-acetylglucosamine PTS system EIICBA or EIICB component [K02804; EC 2.7.1.193]
  ptsP (ACOCG7_32200): phosphoenolpyruvate-protein phosphotransferase (PTS system enzyme I) [K08483; EC 2.7.3.9]
  ptsP (ACOCG7_32365): multiphosphoryl transfer protein [K23993; EC 2.7.3.9, 2.7.1.202]

The pathway described above: Phosphotransferase system (PTS) - Paraburkholderia sp. DD10
KEGG pathway padd02060
Class: Environmental Information Processing > Membrane transport
